Peptostreptococcus_stomatis_DSM_17678 (opencobra/cobratoolbox): Cholesterol metabolism
Organism: Peptostreptococcus stomatis DSM 17678
4 reactions and 3 genes.

- Dimethylallyl diphosphate + Isopentenyl diphosphate -> Geranyl diphosphate + Diphosphate in the cytosol. Dimethylallyltranstransferase (EC 2.5.1.1), encoded by unknown gene and g.2602.peg.627 and g.2602.peg.627 and g.2602.peg.627.
- Geranyl diphosphate + Isopentenyl diphosphate -> Farnesyl diphosphate + Diphosphate in the cytosol. Geranyltranstransferase (EC 2.5.1.10), encoded by (g.2602.peg.627 and g.2602.peg.627 and g.2602.peg.627 and unknown gene) or g.2602.peg.627.
- Farnesyl diphosphate + Isopentenyl diphosphate -> 2-trans,6-trans,10-trans-geranylgeranyl diphosphate(3-) + Diphosphate in the cytosol. Farnesyltranstransferase (EC 2.5.1.29), encoded by g.2602.peg.627 or g.2602.peg.9.
- Farnesyl diphosphate + Isopentenyl diphosphate -> Diphosphate + trans,trans,cis-Geranylgeranyl diphosphate in the cytosol. Farnesyltranstransferase (Trans, Trans, Cis-Geranylgeranyl Diphosphate-Generating) (EC 2.5.1.-), encoded by g.2602.peg.605.